Vitamin B6 metabolism in Bartonella bacilliformis
Subsystem of 774.13 (emmamglass/PATHGENN), a genome-scale metabolic model of Bartonella bacilliformis. It holds 8 reactions and 6 genes.
The model file names no subsystems; reactions are grouped by the subsystem or pathway that their identifiers have in BiGG, VMH, KEGG or MetaCyc, so a group may be only a fragment of its pathway.
Gene identifiers with a prefix, such as bbk:BARBAKC583_0394, appear to be sequence matches in KEGG and can belong to other species.

1. 1.4.3.5 (Plastidal) (rxn31960_c)
   Pyridoxamine phosphate + H2O + O2 -> NH3 + Pyridoxal phosphate + H2O2  (cytosol)
   Genes: bbk:BARBAKC583_0394

2. Pyridoxine:oxygen oxidoreductase (deaminating) (rxn01252_c), EC 1.1.3.12, 1.4.3.5
   Pyridoxol + O2 -> Pyridoxal + H2O2  (cytosol)
   Genes: bbk:BARBAKC583_0394

3. Pyridoxamine:oxygen oxidoreductase (deaminating) (rxn01251_c), EC 1.4.3.5
   PM + H2O + O2 -> NH3 + H2O2 + Pyridoxal  (cytosol)
   Genes: bbk:BARBAKC583_0394

4. NAD-dependent threonine 4-phosphate dehydrogenase (rxn03951_c), EC 1.1.1.262
   4-(Phosphonooxy)-threonine + NAD <-> 2-Amino-3-oxo-4-phosphonooxybutyrate + NADH + H+  (cytosol)
   Genes: bbk:BARBAKC583_0504 or rhj:HZY79_12550

5. rxn05116 (rxn05116_c)
   H+ + 2-Amino-3-oxo-4-phosphonooxybutyrate -> CO2 + 3-Amino-2-oxopropyl phosphate  (cytosol)
   Genes: bbk:BARBAKC583_0504 or rhj:HZY79_12550

6. pyridoxine 5'-phosphate synthase (rxn04070_c), EC 2.6.99.2
   3-Amino-2-oxopropyl phosphate + 1-deoxy-D-xylulose5-phosphate -> Pyridoxine phosphate + 2 H2O + Phosphate + H+  (cytosol)
   Genes: dpr:Despr_1292 or bbk:BARBAKC583_0918

7. 1.4.3.5 (Plastidal) (rxn38693_c)
   O2 + Pyridoxine phosphate -> Pyridoxal phosphate + H2O2  (cytosol)
   Genes: bbk:BARBAKC583_0394

8. O-Phospho-4-hydroxy-L-threonine:2-oxoglutarate aminotransferase (rxn03445_c), EC 2.6.1.52
   4-(Phosphonooxy)-threonine + 2-Oxoglutarate <-> 2-Oxo-3-hydroxy-4-phosphobutanoate + L-Glutamate  (cytosol)
   Genes: bbk:BARBAKC583_0271